546.470 (emmamglass/ProbioticsAndWomensHealth): Porphyrin and chlorophyll metabolism
Organism: Citrobacter freundii
48 reactions and 58 genes.
The model file names no subsystems; reactions are grouped by the subsystem or pathway that their identifiers have in BiGG, VMH, KEGG or MetaCyc, so a group may be only a fragment of its pathway.
Identifiers like cbra:A6J81_16595 are KEGG genes, often of other species, which seem to stand in for this genome's matching genes.

1. NADH:cob(III)alamine oxidoreductase, EC 1.16.1.3
   2 Vitamin B12r + 2 H2O + NAD + H+ <-> 2 Aquacobalamin + NADH  (cytosol)
   Genes: cbra:A6J81_16595

2. precorrin-8X methylmutase, EC 5.4.1.2, 5.4.99.60
   Cobalt-precorrin 8 <-> Cobyrinate + H+  (cytosol)
   Genes: cyo:CD187_09250

3. Cobyrinate:L-Glutamine Amido-Ligase (Adp-Forming), EC 6.3.5.11
   2 H2O + 2 ATP + 2 L-Glutamine + Cobyrinate <-> Cob(II)yrinate diamide + 2 ADP + 2 Phosphate + 2 L-Glutamate + 2 H+  (cytosol)
   Genes: cyo:CD187_09240

4. rxn06887, EC 6.3.5.9
   2 H2O + 2 ATP + 2 L-Glutamine + Hydrogenobyrinate <-> Hydrogenobyrinate diamide + 2 ADP + 2 Phosphate + 2 L-Glutamate + 2 H+  (cytosol)
   Genes: cyo:CD187_09240

5. adenosylcobyric acid synthase (glutamine-hydrolysing), EC 6.3.5.10
   4 H2O + 4 ATP + 4 L-Glutamine + Adenosyl cobyrinate diamide <-> Adenosylcobyric acid + 4 ADP + 4 Phosphate + 4 L-Glutamate + 4 H+  (cytosol)
   Genes: cyo:CD187_09320

6. Adenosylcobinamide-Phosphate Synthase, EC 6.3.1.10
   (R)-1-Aminopropan-2-yl phosphate + Adenosylcobyric acid + ATP <-> Adenosyl cobinamide phosphate + ADP + Phosphate + H+  (cytosol)
   Genes: cyo:CD187_09245 or rsl:RPSI07_1077 or thv:ADU37_CDS17790

7. rxn04413, EC 2.7.1.156
   GTP + Adenosyl cobinamide <-> GDP + H+ + Adenosyl cobinamide phosphate  (cytosol)
   Genes: cyo:CD187_09325

8. Adenosyl cobinamide phosphate guanyltransferase, EC 2.7.7.62
   GTP + Adenosyl cobinamide phosphate <-> Adenosylcobinamide-GDP + PPi  (cytosol)
   Genes: cyo:CD187_09325

9. Cobs, EC 2.7.8.26
   alpha-Ribazole + Adenosylcobinamide-GDP <-> H+ + GMP + Calomide  (cytosol)
   Genes: cyo:CD187_09330

10. Atp:Cob(I)Alamin Co-Beta-Adenosyltransferase, EC 2.5.1.17
   Cbl + ATP <-> Calomide + Triphosphate  (cytosol)
   Genes: cpar:CUC49_15980 or cbra:A6J81_05330 or cyo:CD187_07030 or cpot:FOB25_04045 or tto:Thethe_02117

11. ATP:cobinamide Cobeta-adenosyltransferase, EC 2.5.1.17
   Cobinamide + ATP <-> Triphosphate + Adenosyl cobinamide  (cytosol)
   Genes: cpar:CUC49_15980 or cbra:A6J81_05330 or cpot:FOB25_04045 or tto:Thethe_02117

12. ATP:cob(I)yrinic acid-a,c-diamide Cobeta-adenosyltransferase, EC 2.5.1.17
   Cob(I)yrinate diamide + ATP <-> Adenosyl cobyrinate diamide + Triphosphate  (cytosol)
   Genes: cpar:CUC49_15980 or cbra:A6J81_05330 or cpot:FOB25_04045 or tto:Thethe_02117

13. adenosylcobyric acid:(R)-1-aminopropan-2-ol ligase (ADP-forming), EC 6.3.1.10
   1-Aminopropan-2-ol + ATP + Adenosylcobyric acid <-> Adenosyl cobinamide + ADP + Phosphate + H+  (cytosol)
   Genes: cyo:CD187_09245 or rsl:RPSI07_1077 or thv:ADU37_CDS17790

14. Adenosyl cobinamide kinase, EC 2.7.1.156
   Adenosyl cobinamide + ATP <-> Adenosyl cobinamide phosphate + ADP + H+  (cytosol)
   Genes: cyo:CD187_09325

15. Precorrin 8X 11,12-methylmutase, EC 5.4.1.2, 5.4.99.61
   Precorrin 8 + 3 H+ <-> Hydrogenobyrinate  (cytosol)
   Genes: cyo:CD187_09250

16. Bilirubin:oxygen oxidoreductase, EC 1.3.3.5
   2 Bilirubin + O2 -> 2 Biliverdin + 2 H2O  (cytosol)
   Genes: pue:FV140_01735

17. Ferroxidase, Iron Ii:Oxygen Oxidoreductase, EC 1.16.3.1
   O2 + 4 H+ + 4 Fe2+ <-> 4 fe3 + 2 H2O  (cytosol)
   Genes: txi:TH3_14525 or cbra:A6J81_19235 or saci:Sinac_7157 or dvn:HQ394_11640

18. threonine-phosphate synthase, EC 2.7.1.-, 2.7.1.177
   ATP + L-Threonine <-> L-Threonine phosphate + ADP + H+  (cytosol)
   Genes: cpot:FOB25_20435

19. L-threonine-O-3-phosphate carboxy-lyase, EC 4.1.1.81
   L-Threonine phosphate + H+ -> CO2 + (R)-1-Aminopropan-2-yl phosphate  (cytosol)
   Genes: cpot:FOB25_04510

20. precorrin-6Y:NADP+ oxidoreductase, EC 1.3.1.54
   Precorrin 6B + NADP <-> Precorrin 6A + NADPH + H+  (cytosol)
   Genes: cfq:C2U38_15245

21. Precorrin 5 <=> Precorrin 6X, EC 2.1.1.152
   Precorrin 5 + H2O + S-Adenosyl-L-methionine <-> Precorrin 6A + S-Adenosyl-homocysteine + Acetate + 2 H+  (cytosol)
   Genes: mbry:B1812_16085

22. S-Adenosyl-L-Methionine:Cobalt-Precorrin-5B (C1)-Methyltransferase, EC 2.1.1.195
   S-Adenosyl-L-methionine + Cobalt-precorrin 5B <-> Cobalt-precorrin 6 + S-Adenosyl-homocysteine + H+  (cytosol)
   Genes: fpa:FPR_29210 or cyo:CD187_09255 or fpr:FP2_02770 or pth:PTH_0951 or fpra:CG447_11805

23. Uroporphyrinogen Methyltransferase, EC 2.1.1.107
   UroporphyrinogenIII + 2 S-Adenosyl-L-methionine <-> Precorrin 2 + 2 S-Adenosyl-homocysteine + H+  (cytosol)
   Genes: cyo:CD187_16605 or cfd:CFNIH1_03835 or mcun:NCTC10297_01190 or cyo:CD187_01730

24. S-adenosyl-L-methionine:precorrin-4 C11 methyltransferase, EC 2.1.1.133
   Precorrin 4 + S-Adenosyl-L-methionine <-> Precorrin 5 + S-Adenosyl-homocysteine + H+  (cytosol)
   Genes: cyo:CD187_09270

25. Precorrin-4 C11-Methyltransferase, EC 2.1.1.133
   Cobalt-precorrin 4 + S-Adenosyl-L-methionine <-> S-Adenosyl-homocysteine + Cobalt-precorrin 5  (cytosol)
   Genes: cyo:CD187_09270

26. S-Adenosyl-L-methionine:precorrin-4 C20-methyltransferase, EC 2.1.1.130
   S-Adenosyl-L-methionine + Precorrin 2 <-> Precorrin 3A + S-Adenosyl-homocysteine + H+  (cytosol)
   Genes: cfq:C2U38_15235

27. S-adenosyl-L-methionine:cobalt-factor-II C20-methyltransferase, EC 2.1.1.151
   S-Adenosyl-L-methionine + Cobalt-precorrin 2 <-> Cobalt-factor III + S-Adenosyl-homocysteine + H+  (cytosol)
   Genes: cfq:C2U38_15235

28. S-Adenosyl-L-methionine:precorrin-3B C17-methyltransferase, EC 2.1.1.131
   Precorrin 3B + S-Adenosyl-L-methionine <-> Precorrin 4 + S-Adenosyl-homocysteine + 2 H+  (cytosol)
   Genes: cfd:CFNIH1_21130

29. precorrin-3B C17-methyltransferase, EC 2.1.1.131
   Cobalt-precorrin 3 + S-Adenosyl-L-methionine <-> Cobalt-precorrin 4 + S-Adenosyl-homocysteine + H+  (cytosol)
   Genes: cfd:CFNIH1_21130

30. Cobalt-Precorrin5A Hydrolase, EC 3.7.1.12
   Cobalt-precorrin 5 + H2O <-> Cobalt-precorrin 5B + H+ + Acetaldehyde  (cytosol)
   Genes: cpot:FOB25_20585

31. S-Adenosyl-L-methionine:uroporphyrin-III C-methyltransferase, EC 1.3.1.76
   NAD + Precorrin 2 <-> NADH + 2 H+ + Sirohydrochlorin  (cytosol)
   Genes: mcun:NCTC10297_01190 or cyo:CD187_01730

32. Anaerobic Cobalt Chelatase, EC 4.99.1.3
   Co2+ + Sirohydrochlorin <-> Cobalt-precorrin 2 + 2 H+  (cytosol)
   Genes: kal:KALB_1452 or cbra:A6J81_01190

33. Sirohydrochlorin Ferrochelatase, EC 4.99.1.4
   Sirohydrochlorin + Fe2+ <-> Siroheme + 2 H+  (cytosol)
   Genes: mcun:NCTC10297_01190 or cyo:CD187_01730

34. precorrin-6A reductase, EC 1.3.1.54
   NADPH + 2 H+ + Cobalt-precorrin 6 <-> Cobalt-precorrin 6B + NADP  (cytosol)
   Genes: cfq:C2U38_15245

35. (S)-4-Amino-5-oxopentanoate 4,5-aminomutase, EC 5.4.3.8
   L-Glutamate1-semialdehyde <-> 5-Aminolevulinate  (cytosol)
   Genes: cyo:CD187_19710 or nbr:O3I_016765

36. 5-Aminolevulinate hydro-lyase(adding 5-aminolevulinate and, EC 4.2.1.24
   2 5-Aminolevulinate -> 2 H2O + H+ + Porphobilinogen  (cytosol)
   Genes: cbra:A6J81_11405

37. (4-[2-carboxyethyl]-3-[carboxymethyl]pyrrol-2-yl)methyltransferase (hydrolysing), EC 2.5.1.61, 4.3.1.8
   4 Porphobilinogen + H2O -> Hydroxymethylbilane + 4 NH3  (cytosol)
   Genes: cyo:CD187_23710

38. Hydroxymethylbilane hydro-lyase(cyclizing), EC 4.2.1.75
   Hydroxymethylbilane <-> H2O + UroporphyrinogenIII  (cytosol)
   Genes: cfq:C2U38_25555

39. Uroporphyrinogen Iii Decarboxylase, EC 4.1.1.37
   4 H+ + UroporphyrinogenIII -> 4 CO2 + CoproporphyrinogenIII  (cytosol)
   Genes: cyo:CD187_22670

40. Coproporphyrinogen Iii Oxidase, EC 1.3.3.3
   CoproporphyrinogenIII + O2 + 2 H+ -> ProtoporphyrinogenIX + 2 H2O + 2 CO2  (cytosol)
   Genes: cif:AL515_16710

41. Coproporphyrinogen-Iii:S-Adenosyl-L-Methionine Oxidoreductase(Decarboxylating), EC 1.3.98.3, 1.3.99.22
   2 S-Adenosyl-L-methionine + CoproporphyrinogenIII <-> 2 CO2 + 2 L-Methionine + ProtoporphyrinogenIX + 2 5'-Deoxyadenosine  (cytosol)
   Genes: csr:Cspa_c34350 or bhan:CGC63_04135 or cad:Curi_c18310 or cyo:CD187_23415 or bts:Btus_1224

42. protoporphyrinogen IX:menaquinone oxidoreductase, EC 1.3.5.3
   ProtoporphyrinogenIX + 3 mql7 <-> Protoporphyrin + 3 Menaquinol  (cytosol)
   Genes: cpot:FOB25_10760

43. Magnesium-protoporphyrin IX chelatase, EC 6.6.1.1
   Mg + Protoporphyrin + H2O + ATP <-> Mg-protoporphyrin IX + ADP + Phosphate + 3 H+  (cytosol)
   Genes: nno:NONO_c55210

44. FCLT, EC 4.99.1.1
   Fe2+ + Protoporphyrin <-> Heme + 2 H+  (cytosol)
   Genes: cpar:CUC49_02195

45. Heme O Biosynthesis, EC 2.5.1.-
   H2O + Heme + Farnesyldiphosphate <-> hemeO + PPi + H+  (cytosol)
   Genes: cif:AL515_06850

46. CobT, EC 2.4.2.21
   Dimethylbenzimidazole + Nicotinate ribonucleotide <-> alpha-Ribazole 5'-phosphate + H+ + Niacin  (cytosol)
   Genes: cyo:CD187_09335 or bpl:BURPS1106A_1037 or bpsa:BBU_1201

47. alpha-ribazole 5-phosphate phosphatase, EC 3.1.3.73
   H2O + alpha-Ribazole 5'-phosphate -> alpha-Ribazole + Phosphate  (cytosol)
   Genes: cbra:A6J81_09885

48. RXN-10642, EC 4.1.1.37
   UroporphyrinogenI + 4 H+ -> CoproporphyrinogenI + 4 CO2  (cytosol)
   Genes: cyo:CD187_22670

Genes: nno:NONO_c55210, cbra:A6J81_16595, cif:AL515_16710, cpot:FOB25_20585, cpar:CUC49_02195, cyo:CD187_09250, pue:FV140_01735, cyo:CD187_09245, rsl:RPSI07_1077, thv:ADU37_CDS17790, csr:Cspa_c34350, bhan:CGC63_04135, cad:Curi_c18310, cyo:CD187_23415, bts:Btus_1224, fpa:FPR_29210, cyo:CD187_09255, fpr:FP2_02770, pth:PTH_0951, fpra:CG447_11805, txi:TH3_14525, cbra:A6J81_19235, saci:Sinac_7157, dvn:HQ394_11640, cyo:CD187_16605, cfd:CFNIH1_03835, mcun:NCTC10297_01190, cyo:CD187_01730, cpar:CUC49_15980, cbra:A6J81_05330, cpot:FOB25_04045, tto:Thethe_02117, cyo:CD187_07030, cif:AL515_06850, mbry:B1812_16085, cyo:CD187_09240, cyo:CD187_23710, cyo:CD187_09320, cpot:FOB25_20435, cfq:C2U38_15245, kal:KALB_1452, cbra:A6J81_01190, cyo:CD187_09270, cpot:FOB25_04510, cfq:C2U38_15235, cyo:CD187_19710, nbr:O3I_016765, cyo:CD187_09335, bpl:BURPS1106A_1037, bpsa:BBU_1201, cyo:CD187_22670, cyo:CD187_09330, cfd:CFNIH1_21130, cfq:C2U38_25555, cbra:A6J81_11405, cpot:FOB25_10760, cbra:A6J81_09885, cyo:CD187_09325